filtered-Reactions.tbl (DriesClose/Validation-PaRMMoSaHN): biotin-carboxyl carrier protein assembly
Organism: an organism or community that the file does not name
3 reactions and 2 genes.

reaction | equation | compartment | EC | gene rule | PMID
rxn05321_c0: Acetyl-CoA carbon-dioxide ligase | Acetyl-CoA + carboxybiotin -> Malonyl-CoA + BIOT | cytosol | 2.1.3.15 | BPNJPA_01085 | -
rxn06672_c0: biotin-carboxyl-carrier-protein:carbon-dioxide ligase (ADP-forming) | ATP + H2CO3 + Holo-[carboxylase] -> H+ + ADP + Phosphate + Carboxybiotin-carboxyl-carrier protein | cytosol | 6.3.4.14 | BPNJPA_01090 | -
rxn06673_c0: Acetyl-CoA:carbon-dioxide ligase (ADP-forming) | Acetyl-CoA + Carboxybiotin-carboxyl-carrier protein -> Malonyl-CoA + Holo-[carboxylase] | cytosol | 2.1.3.15 | BPNJPA_01085 | -